KBase model GCF_000021485.1: Cofactor and Prosthetic Group Biosynthesis
Organism: Acidithiobacillus ferrooxidans ATCC 23270
4 reactions and 5 genes.
The model file names no subsystems; reactions are grouped by the subsystem or pathway that their identifiers have in BiGG, VMH, KEGG or MetaCyc, so a group may be only a fragment of its pathway.

- S-Adenosyl-L-methionine + S + Dethiobiotin => L-Methionine + H+ + BIOT + 5'-Deoxyadenosine in the cytosol. Biotin synthase (EC 2.8.1.6), encoded by bioB.
- NADH + H+ + 2-C-methyl-D-erythritol2-4-cyclodiphosphate => H2O + NAD + 1-Hydroxy-2-methyl-2-butenyl 4-diphosphate in the cytosol. 2C-methyl-D-erythritol 2,4 cyclodiphosphate dehydratase, encoded by ispG.
- ATP + L-Tyrosine + L-Cysteine + 1-deoxy-D-xylulose5-phosphate => H2O + CO2 + PPi + AMP + L-Alanine + 2 H+ + 4-Methyl-5--2-phosphoethyl-thiazole + 4-Hydroxy-benzylalcohol in the cytosol. thiazole phosphate synthesis, encoded by AFE_RS03030 and thiS and AFE_RS07185.
- H2O + NAD + AIR => NADH + 2 Formate + 4 H+ + 4-Amino-5-phosphomethyl-2-methylpyrimidine in the cytosol. 4-amino-2-methyl-5-phosphomethylpyrimidine synthetase, no gene assigned.